Cyanoamino acid metabolism in Clostridioides difficile 630
Subsystem of Clostridium difficile 630 (csbl/Jenior_CdifficileGENRE_2021), a genome-scale metabolic model of Clostridioides difficile 630. It holds 3 reactions and 6 genes.
The model file names no subsystems; reactions are grouped by the subsystem or pathway that their identifiers have in BiGG, VMH, KEGG or MetaCyc, so a group may be only a fragment of its pathway.

- L-Glutamate + L-3-Cyanoalanine ⇌ H2O + gamma-Glutamyl-beta-cyanoalanine in the cytosol. (5-Glutamyl)-peptide:amino-acid 5-glutamyltransferase (EC 2.3.2.2), encoded by 272563.8.peg.1610.
- Formamide ⇌ H2O + HCN in the cytosol. formamide hydro-lyase (cyanide-forming) (EC 2.7.1.59, 4.2.1.66, 5.1.3.8), encoded by 272563.8.peg.3000 or 272563.8.peg.3001 or 272563.8.peg.3146 or 272563.8.peg.3147.
- (Z)-Phenylacetaldehyde oxime ⇌ H2O + Benzyl cyanide in the cytosol. (Z)-phenylacetaldehyde-oxime hydro-lyase (EC 4.99.1.7), encoded by 272563.8.peg.3628.